diacylglycerol biosynthesis (PUFA enrichment in oilseed) in an organism or community that the file does not name
Subsystem of bsubtilis (hollowjellyfish0405/GEM-Analysis-gapseq-AlphaGEM-Zebrafish), a genome-scale metabolic model of an organism or community that the file does not name. It holds 4 reactions and 1 gene.

- CDPcholine + 1,2-Diacyl-sn-glycerol → H+ + CMP + Lecithin in the cytosol. CDP-choline:1,2-diacyl-sn-glycerol cholinephosphotransferase (EC 2.7.8.2, 2.7.8.16), encoded by sp_O34753_O34753.
- CDPcholine + 1-Alkyl-2-acetyl-sn-glycerol ⇌ H+ + CMP + 2-Acetyl-1-alkyl-sn-glycero-3-phosphocholine in the cytosol. CDP-choline:1-alkyl-2-acetylglycerol cholinephosphotransferase (EC 2.7.8.2, 2.7.8.16), encoded by sp_O34753_O34753.
- 1,2-Diacyl-sn-glycerol + CMP-2-trimethylaminoethylphosphonate ⇌ H+ + CMP + Diacylglyceryl-2-trimethylaminoethylphosphonate in the cytosol. CMP-N-trimethyl-2-aminoethylphosphonate:1,2-diacylglycerol cholinephosphotransferase (EC 2.7.8.2, 2.7.8.16), encoded by sp_O34753_O34753.
- CDPcholine + 1-Alkyl-2-acylglycerol ⇌ H+ + CMP + 1-Radyl-2-acyl-sn-glycero-3-phosphocholine in the cytosol. rxn07266 (EC 2.7.8.2, 2.7.8.16), encoded by sp_O34753_O34753.